Pyruvate Metabolism in Mus musculus
Subsystem of 1752-0509-4-140-s5 (pvilaca/metabolicmodels), a genome-scale metabolic model of Mus musculus. It holds 27 reactions and 32 genes.

- Acetyl-CoA + H2O -> Acetate + CoA + H+ in the cytosol. ACOAHi, encoded by Acot12.
- Acetone + H+ + NADPH + O2 -> Acetol cytosol + H2O + NADP+ in the cytosol. Acetone monooxygenase, encoded by Cyp2e1.
- Acetol cytosol + H+ + NADPH + O2 -> 2 H2O + Methylglyoxal + NADP+ in the cytosol. Acetol monooxygenase, encoded by Cyp2e1.
- H+ + Methylglyoxal + NADPH -> Acetol cytosol + NADP+ in the cytosol. Aldose reductase (methylglyoxal) (EC 1.1.1, 1.1.1.-), encoded by (Akr1a1) or (Akr7a5) or (Akr1a1) or (Akr1b1).
- Acetol cytosol + H+ + NADPH -> (S)-Propane-1,2-diol + NADP+ in the cytosol. Aldose reductase (acetol), encoded by (Akr1a1) or (Akr7a5) or (Akr1a1) or (Akr1b1).
- lald-D(c) + NADP+ <-> H+ + Methylglyoxal + NADPH in the cytosol. D-lactaldehyde dehydrogenase, encoded by Grhpr.
- H+ + Methylglyoxal + NADPH -> lald-D(c) + NADP+ in the cytosol. D-Lactaldehyde:NADP+ 1-oxidoreductase, encoded by (Akr1a1) or (Akr7a5) or (Akr1a1) or (Akr1b1).
- Reduced glutathione + lald-D(c) + NAD+ <-> H+ + (R)-S-Lactoylglutathione + NADH in the cytosol. D-Lactaldehyde NAD+ oxidoreductase (glutathione-formylating), encoded by Adh5.
- H2O + (R)-S-Lactoylglutathione -> Reduced glutathione + H+ + lac-D(c) in the cytosol. Hydroxyacylglutathione hydrolase (EC 3.1.2.6), encoded by (Hagh) or (Haghl) or (Haghl).
- Reduced glutathione + Methylglyoxal -> (R)-S-Lactoylglutathione in the cytosol. Lactoylglutathione lyase (EC 4.4.1.5), encoded by Glo1.
- lac-D(c) + NAD+ <-> H+ + NADH + Pyruvate in the cytosol. D-lactate dehydrogenase (EC 1.1.1.28), encoded by (Ldhd) or (Ldhd).
- H2O + lald-D(c) + NAD+ -> 2 H+ + lac-D(c) + NADH in the cytosol. Lactaldehyde dehydrogenase (EC 1.2.1.23, 1.2.1.3), encoded by (Aldh3a1) or (Aldh9a1) or (Aldh1a2) or (Aldh3a2) or (222) or (Aldh1a2) or (Aldh3b1) or (Aldh1a1) or (Aldh1a2) or (Aldh7a1) or (Aldh1a3).
- H+ + lald-D(c) + NADH -> (R)-Propane-1,2-diol + NAD+ in the cytosol. PPDOx, encoded by Akr7a5.
- H+ + lald-D(c) + NADPH -> (R)-Propane-1,2-diol + NADP+ in the cytosol. Propane-1,2-diol:NADP+ 1-oxidoreductase (EC 1.1.1), encoded by (Akr7a5) or (Akr1b1) or (Akr1a1) or (Akr1a1).
- H+ + Methylglyoxal + NADH -> lald-D(c) + NAD+ in the cytosol. D-Lactaldehyde:NAD+ 1-oxidoreductase (EC 1.1.1.78, 1.1.1.79), encoded by Akr7a5.
- H2O + (R)-S-Lactoylglutathione -> Reduced glutathione + H+ + lac-D(m) in the mitochondrion. Hydroxyacylglutathione hydrolase  mitochondrial (EC 3.1.2.6), encoded by Hagh.
- H2O + lald-L(c) + NAD+ -> 2 H+ + lac-L(c) + NADH in the cytosol. Lactaldehyde dehydrogenase (EC 1.2.1.22), encoded by (Aldh3a1) or (Aldh9a1) or (Aldh1a2) or (Aldh3a2) or (222) or (Aldh1a2) or (Aldh3b1) or (Aldh1a1) or (Aldh1a2) or (Aldh7a1) or (Aldh1a3).
- lac-L(c) [cytosol] + 2 Ferricytochrome c [mitochondrion] -> 2 H+ [cytosol] + Pyruvate [cytosol] + 2 Ferrocytochrome C [mitochondrion]. L-LACDcm, encoded by Gm6685.
- H2O + lald-D(m) + NAD+ -> 2 H+ + lac-D(m) + NADH in the mitochondrion. Lactaldehyde dehydrogenase, mitochondrial (EC 1.2.1.23, 1.2.1.3), encoded by (Aldh6a1) or (Aldh5a1) or (Aldh4a1) or (Aldh18a1) or (Aldh2) or (Aldh5a1) or (Aldh1b1) or (Aldh4a1).
- H2O + lald-L(m) + NAD+ -> 2 H+ + lac-L(m) + NADH in the mitochondrion. LCADim, encoded by (Aldh6a1) or (Aldh5a1) or (Aldh4a1) or (Aldh18a1) or (Aldh2) or (Aldh5a1) or (Aldh1b1) or (Aldh4a1).
- lac-L(m) + NAD+ <-> H+ + NADH + Pyruvate in the mitochondrion. L-lactate dehydrogenase, mitochondria (EC 1.1.1.27), encoded by Ldha.
- ATP C10H12N5O13P3 + Bicarbonate + Pyruvate -> ADP C10H12N5O10P2 + H+ + Oxaloacetate + Phosphate in the mitochondrion. Pyruvate carboxylase (EC 6.4.1.1), encoded by (Pcx) or (Pcx).
- mal-L(m) + NAD+ -> CO2 + NADH + Pyruvate in the mitochondrion. Malic enzyme  NAD   mitochondrial (EC 1.1.1.38, 1.1.1.39), encoded by Me2.
- mal-L(c) + NADP+ -> CO2 + NADPH + Pyruvate in the cytosol. Malic enzyme (NADP) (EC 1.1.1.40), encoded by Me1.
- mal-L(m) + NADP+ -> CO2 + NADPH + Pyruvate in the mitochondrion. Malic enzyme  NADP   mitochondrial (EC 1.1.1.40), encoded by (Me2) or (Me3).
- Dihydroxyacetone phosphate -> Methylglyoxal + Phosphate in the cytosol. Methylglyoxal synthase (EC 4.2.3.3), no gene assigned.
- Glyceraldehyde 3-phosphate -> Methylglyoxal + Phosphate in the cytosol. Methyglyoxylate synthase 2 (from g3p), no gene assigned.

Genes: Acot12, Cyp2e1, Akr1a1, Akr7a5, Akr1b1, Hagh, Haghl, Gm6685, Grhpr, Adh5, Aldh3a1, Aldh9a1, Aldh1a2, Aldh3a2, 222, Aldh3b1, Aldh1a1, Aldh7a1, Aldh1a3, Aldh6a1, Aldh5a1, Aldh4a1, Aldh18a1, Aldh2, Aldh1b1, Ldhd, Ldha, Glo1, Me2, Me1, Me3, Pcx